AGORA2 Erysipelotrichaceae nov ERR1022332: Cholesterol metabolism
Organism: Erysipelotrichaceae nov ERR1022332
4 reactions and 3 genes.

reaction | equation | compartment | EC | gene rule | PMID
DMATT: Dimethylallyltranstransferase | Dimethylallyl diphosphate + Isopentenyl diphosphate -> Geranyl diphosphate + Diphosphate | cytosol | 2.5.1.1 | ERR1022332.contigs.RAST.CDS.2181 and unknown genes | -
GRTT: Geranyltranstransferase | Geranyl diphosphate + Isopentenyl diphosphate -> Farnesyl diphosphate + Diphosphate | cytosol | 2.5.1.10 | unknown genes and ERR1022332.contigs.RAST.CDS.2181 and unknown gene | -
FRTT: Farnesyltranstransferase | Farnesyl diphosphate + Isopentenyl diphosphate -> 2-trans,6-trans,10-trans-geranylgeranyl diphosphate(3-) + Diphosphate | cytosol | 2.5.1.29 | ERR1022332.contigs.RAST.CDS.1887 | -
FT: Farnesyltranstransferase (Trans, Trans, Cis-Geranylgeranyl Diphosphate-Generating) | Farnesyl diphosphate + Isopentenyl diphosphate -> Diphosphate + trans,trans,cis-Geranylgeranyl diphosphate | cytosol | 2.5.1.- | ERR1022332.contigs.RAST.CDS.2450 | -